Nucleotide interconversion in Escherichia coli B41
Subsystem of AGORA2 Escherichia coli B41, a genome-scale metabolic model of Escherichia coli B41, version 2.01. It holds 88 reactions and 77 genes.

1. 2,3-Cyclic UMP 3-nucleotidohydrolase, EC 3.1.4.16
   2,3-cyclic UMP(1-) + Water → 3-UMP(2-) + proton  (cytosol)
   Genes: ECB41_RS01650

2. 2,3-Cyclic CMP 3-nucleotidohydrolase, EC 3.1.4.16
   2,3-Cyclic CMP + Water → 3-cmp + proton  (cytosol)
   Genes: ECB41_RS01650

3. 2,3-Cyclic AMP 3-nucleotidohydrolase, EC 3.1.4.16
   2,3-Cyclic AMP + Water → 3-AMP(2-) + proton  (cytosol)
   Genes: ECB41_RS01650

4. 2,3-Cyclic GMP 3-nucleotidohydrolase, EC 3.1.4.16
   2,3-Cyclic GMP + Water → 3-GMP + proton  (cytosol)
   Genes: ECB41_RS01650

5. Adenylate Kinase, EC 2.7.4.3
   AMP + ATP ⇌ 2 ADP  (cytosol)
   Genes: 869694.4.59_17.peg

6. Adentylate Kinase (GTP), EC 2.7.4.10, 2.7.4.4
   AMP + GTP ⇌ ADP + GDP  (cytosol)
   Genes: 869694.4.59_17.peg

7. Adenylate Cyclase, EC 4.6.1.1
   ATP → 3,5-cyclic AMP(1-) + Diphosphate  (cytosol)
   Genes: (WP_000281668.1 or ECB41_RS09320 or ECB41_RS03715) or (ECB41_RS03715 or WP_000281668.1 or ECB41_RS09320)

8. 3, 5-Cyclic-Nucleotide Phosphodiesterase, EC 3.1.4.17, 3.1.4.53
   3,5-cyclic AMP(1-) + Water → AMP + proton  (cytosol)
   Genes: ECB41_RS09420

9. ADPribose Diphosphatase, EC 3.6.1.13
   ADPribose + Water → AMP + 2 proton + alpha-D-Ribose 5-phosphate  (cytosol)
   Genes: ECB41_RS09410 or WP_000917117.1

10. AMP nucleosidase, EC 3.2.2.4
   AMP + Water → Adenine + alpha-D-Ribose 5-phosphate  (cytosol)
   Genes: ECB41_RS15060 or WP_001060244.1

11. adenine deaminase, EC 3.5.4.2
   Adenine + Water + proton → Hypoxanthine + Ammonium  (cytosol)
   Genes: ECB41_RS04410 or WP_001065718.1

12. hypoxanthine dehydrogenase, EC 1.17.1.4
   Water + Hypoxanthine + Nicotinamide adenine dinucleotide → proton + Nicotinamide adenine dinucleotide - reduced + Xanthine  (cytosol)
   Genes: ECB41_RS05585 or ECB41_RS10715 or ECB41_RS10710 or ECB41_RS10705

13. Purine-Nucleoside Phosphorylase (Xanthosine), EC 2.4.2.-, 2.4.2.1
   hydrogenphosphate + xanthosine ⇌ alpha-D-Ribose 1-phosphate + Xanthine  (cytosol)
   Genes: ECB41_RS00795 or ECB41_RS13000 or (WP_000224877.1 or WP_000084573.1)

14. Purine-Nucleoside Phosphorylase (Adenosine), EC 2.4.2.1
   Adenosine + hydrogenphosphate ⇌ Adenine + alpha-D-Ribose 1-phosphate  (cytosol)
   Genes: ECB41_RS00795 or ECB41_RS13000 or (WP_000224877.1 or WP_000084573.1)

15. Ap4A hydrolase, EC 3.6.1.41
   P(1),P(4)-bis(5-adenosyl) tetraphosphate(4-) + Water → 2 ADP + 2 proton  (cytosol)
   Genes: ECB41_RS00470

16. 3, 5-Bisphosphate Nucleotidase, EC 3.1.3.7, 3.1.3.97
   Water + adenosine 3,5-bismonophosphate(4-) → AMP + hydrogenphosphate  (cytosol)
   Genes: ECB41_RS01645 or WP_001241869.1

17. 3,5-Cyclic-nucleotide 5-nucleotidohydrolase
   3,5-Cyclic nucleotide + Water ⇌ Nucleoside 5-phosphate  (cytosol)
   Genes: ECB41_RS09420

18. ATPcytidine 5-Phosphotransferase, EC 2.7.1.213, 2.7.1.48
   ATP + Cytidine → ADP + CMP + proton  (cytosol)
   Genes: ECB41_RS14590 or WP_001295424.1 or (WP_000808393.1 or ECB41_RS11040)

19. cytidine kinase (GTP), EC 2.7.1.213, 2.7.1.48
   Cytidine + GTP → CMP + GDP + proton  (cytosol)
   Genes: ECB41_RS14590 or WP_001295424.1 or (ECB41_RS11040 or WP_000808393.1)

20. Cytidylate Kinase (CMP), EC 2.7.4.14, 2.7.4.25
   ATP + CMP ⇌ ADP + CDP  (cytosol)
   Genes: ECB41_RS20730 or WP_000125016.1

21. adenylate kinase (CTP)
   AMP + CTP ⇌ ADP + CDP  (cytosol)
   Genes: 869694.4.59_17.peg

22. Nucleoside-Diphosphate Kinase (ATP:CDP), EC 2.7.4.6
   ATP + CDP ⇌ ADP + CTP  (cytosol)
   Genes: ECB41_RS12260 or WP_000963837.1

23. dCTP deaminase, EC 3.5.4.13
   CTP + Water + proton → Ammonium + UTP  (cytosol)
   Genes: WP_001234777.1 or ECB41_RS14595

24. CTP Synthase (NH3), EC 6.3.4.2
   ATP + Ammonium + UTP → ADP + CTP + 2 proton + hydrogenphosphate  (cytosol)
   Genes: ECB41_RS11155 or (WP_000207680.1 or ECB41_RS08745)

25. ribonucleoside-triphosphate reductase (CTP), EC 1.17.4.2
   CTP + Reduced thioredoxin → dCTP + Water + Oxidized thioredoxin  (cytosol)
   Genes: ECB41_RS01545

26. adenylate kinase (dCTP)
   AMP + dCTP ⇌ ADP + dCDP  (cytosol)
   Genes: 869694.4.59_17.peg

27. Cytidylate Kinase (dCMP), EC 2.7.4.13, 2.7.4.14, 2.7.4.25
   ATP + dCMP ⇌ ADP + dCDP  (cytosol)
   Genes: WP_000125016.1 or ECB41_RS20730

28. Nucleoside-Diphosphate Kinase (ATP:dCDP), EC 2.7.4.6
   ATP + dCDP ⇌ ADP + dCTP  (cytosol)
   Genes: ECB41_RS12260 or WP_000963837.1

29. dCTP deaminase, EC 3.5.4.13
   dCTP + Water + proton → dUTP + Ammonium  (cytosol)
   Genes: WP_001234777.1 or ECB41_RS14595

30. adenylate kinase (dUTP)
   AMP + dUTP ⇌ ADP + dUDP  (cytosol)
   Genes: 869694.4.59_17.peg

31. Nucleoside-Diphosphate Kinase (ATP:dUDP), EC 2.7.4.6
   ATP + dUDP ⇌ ADP + dUTP  (cytosol)
   Genes: ECB41_RS12260 or WP_000963837.1

32. ATP:dUMP Phosphotransferase, EC 3.2.1.18
   ATP + dUMP ⇌ ADP + dUDP  (cytosol)
   Genes: ECB41_RS02285 or ECB41_RS04510 or WP_001295237.1

33. UTPcytidine 5-phosphotransferase, EC 2.7.1.48
   Cytidine + UTP → CMP + proton + UDP  (cytosol)
   Genes: ECB41_RS14590 or WP_001295424.1 or (WP_000808393.1 or ECB41_RS11040)

34. Nucleoside-Diphosphate Kinase (ATP:UDP), EC 2.7.4.6
   ATP + UDP ⇌ ADP + UTP  (cytosol)
   Genes: 869694.4.2314_16.peg

35. ribonucleoside-triphosphate reductase (UTP), EC 1.17.4.2
   Reduced thioredoxin + UTP → dUTP + Water + Oxidized thioredoxin  (cytosol)
   Genes: ECB41_RS01545

36. Uridine triphosphate:AMP phosphotransferase, EC 2.7.4.10
   AMP + UTP ⇌ ADP + UDP  (cytosol)
   Genes: 869694.4.59_17.peg

37. Ribonucleoside-Diphosphate Reductase (CDP), EC 1.17.4.1
   CDP + Reduced thioredoxin → dCDP + Water + Oxidized thioredoxin  (cytosol)
   Genes: ECB41_RS13790 or (ECB41_RS11660 and ECB41_RS11670 and ECB41_RS11665) or ECB41_RS13795

38. Deoxyguanylate Kinase (dGMP:ATP), EC 2.7.4.12, 2.7.4.13, 2.7.4.8
   ATP + dGMP ⇌ ADP + dGDP  (cytosol)
   Genes: (ECB41_RS04510 or WP_001295237.1 or ECB41_RS02285) or (WP_001295237.1 or ECB41_RS04510 or ECB41_RS02285)

39. adenylate kinase (dGTP)
   AMP + dGTP ⇌ ADP + dGDP  (cytosol)
   Genes: 869694.4.59_17.peg

40. Nucleoside-Diphosphate Kinase (ATP:dGDP), EC 2.7.4.6
   ATP + dGDP ⇌ ADP + dGTP  (cytosol)
   Genes: ECB41_RS12260 or WP_000963837.1

41. Nucleoside triphosphate tripolyhydrolase, EC 3.1.5.1
   dGTP + Water → Deoxyguanosine + triphosphate(5-)  (cytosol)
   Genes: WP_000057067.1

42. adenylate kinase (Inorganic triphosphate), EC 2.7.4.3
   AMP + triphosphate(5-) ⇌ ADP + Diphosphate  (cytosol)
   Genes: ECB41_RS22735 or WP_001220233.1

43. Deoxyuridine Kinase (ATP:Deoxyuridine), EC 2.7.1.145, 2.7.1.21
   ATP + Deoxyuridine → ADP + dUMP + proton  (cytosol)
   Genes: (ECB41_RS19250 or WP_000068077.1) or WP_001173673.1

44. Thymidylate Synthase, EC 2.1.1.45
   dUMP + 5,10-Methylenetetrahydrofolate → 7,8-Dihydrofolate + dTMP  (cytosol)
   Genes: 869694.4.2600_20.peg

45. DTMP Kinase, EC 2.7.4.12, 2.7.4.13, 2.7.4.9
   ATP + dTMP → ADP + dTDP  (cytosol)
   Genes: WP_001257000.1 or ECB41_RS19830

46. adenylate kinase (dTTP)
   AMP + dTTP ⇌ ADP + dTDP  (cytosol)
   Genes: 869694.4.59_17.peg

47. Nucleoside-Diphosphate Kinase (ATP:dTDP), EC 2.7.4.6
   ATP + dTDP ⇌ ADP + dTTP  (cytosol)
   Genes: ECB41_RS12260 or WP_000963837.1

48. Deoxyuridine Phosphorylase, EC 2.4.2.1, 2.4.2.2, 2.4.2.3, 2.4.2.4
   Deoxyuridine + hydrogenphosphate ⇌ 2-Deoxy-D-ribose 1-phosphate + uracil  (cytosol)
   Genes: ECB41_RS00795 or (WP_000084573.1 or WP_000224877.1)

49. guanosine-5-triphosphate,3-diphosphate diphosphatase, EC 3.6.1.40
   Guanosine 3-diphosphate 5-triphosphate + Water → proton + hydrogenphosphate + Guanosine 3,5-bis(diphosphate)  (cytosol)
   Genes: WP_001295254.1 or ECB41_RS03855

50. guanosine-3,5-bis(diphosphate) 3-diphosphatase, EC 3.1.7.2
   Water + Guanosine 3,5-bis(diphosphate) → GDP + Diphosphate  (cytosol)
   Genes: ECB41_RS04500 or ECB41_RS11135

51. GTP:GTP guanylyltransferase
   2 GTP + proton ⇌ Bis(5-guanosyl) tetraphosphate/GppppG + Diphosphate  (cytosol)
   Genes: WP_001375333.1

52. Inosine hydrolase, EC 3.2.2.8
   Water + Inosine → Hypoxanthine + D-ribose  (cytosol)
   Genes: (ECB41_RS14145 or ECB41_RS00575) or WP_001114529.1

53. Nucleoside-Diphosphate Kinase (ATP:GDP), EC 2.7.4.6
   ATP + GDP ⇌ ADP + GTP  (cytosol)
   Genes: ECB41_RS12260 or WP_000963837.1

54. Nucleoside-Diphosphate Kinase (ATP:DIDP), EC 2.7.4.6
   ATP + dIDP ⇌ ADP + dITP(4-)  (cytosol)
   Genes: WP_000963837.1

55. ATP:nucleoside-phosphate phosphotransferase
   ATP + Nucleoside phosphate ⇌ ADP + Nucleoside diphosphate  (cytosol)
   Genes: ECB41_RS02285 or ECB41_RS04510 or WP_001295237.1

56. 5-Nucleotidase (dAMP), EC 3.1.3.5, 3.1.3.89
   dAMP(2-) + Water → 2-deoxyadenosine + hydrogenphosphate  (cytosol)
   Genes: ECB41_RS22765

57. Deoxyadenosine Deaminase, EC 3.5.4.4
   2-deoxyadenosine + Water + proton → Deoxyinosine + Ammonium  (cytosol)
   Genes: ECB41_RS16715 or WP_000567490.1

58. 5-Nucleotidase (AMP), EC 3.1.3.5
   AMP + Water → Adenosine + hydrogenphosphate  (cytosol)
   Genes: ECB41_RS22765

59. Adenosine Kinase, EC 2.7.1.20, 2.7.1.74
   Adenosine + ATP → ADP + AMP + proton  (cytosol)
   Genes: WP_001269520.1 or ECB41_RS00215

60. 5-Nucleotidase (dGMP), EC 3.1.3.5, 3.1.3.89
   dGMP + Water → Deoxyguanosine + hydrogenphosphate  (cytosol)
   Genes: ECB41_RS22765

61. 3, 5-Cyclic-Nucleotide Phosphodiesterase, EC 3.1.4.17, 3.1.4.35
   3,5-cyclic GMP(1-) + Water → GMP + proton  (cytosol)
   Genes: ECB41_RS09420

62. Guanylate Kinase (GMP:ATP), EC 2.7.4.8
   ATP + GMP ⇌ ADP + GDP  (cytosol)
   Genes: (WP_001295237.1 or ECB41_RS04510 or ECB41_RS02285) or (ECB41_RS04510 or WP_001295237.1 or ECB41_RS02285)

63. guanylate kinase (GMPdATP), EC 2.7.4.8
   dATP + GMP ⇌ dADP + GDP  (cytosol)
   Genes: ECB41_RS02285 or ECB41_RS04510 or WP_001295237.1

64. adenylate kinase (dATP)
   AMP + dATP ⇌ ADP + dADP  (cytosol)
   Genes: 869694.4.59_17.peg

65. Nucleoside-Diphosphate Kinase (ATP:dADP), EC 2.7.4.6
   ATP + dADP ⇌ ADP + dATP  (cytosol)
   Genes: ECB41_RS12260 or WP_000963837.1

66. ATP:AMP Phosphotransferase Ec:2.7.4.11
   ATP + dAMP(2-) ⇌ ADP + dADP  (cytosol)
   Genes: ECB41_RS22735 or WP_001220233.1

67. GMP Reductase, EC 1.7.1.7
   GMP + 2 proton + Nicotinamide adenine dinucleotide phosphate - reduced → IMP + Nicotinamide adenine dinucleotide phosphate + Ammonium  (cytosol)
   Genes: 869694.4.4889.peg

68. Adenylosuccinate Synthase, EC 6.3.4.4
   L-aspartate + GTP + IMP → N6-(1,2-Dicarboxyethyl)-AMP + GDP + 2 proton + hydrogenphosphate  (cytosol)
   Genes: 869694.4.4525.peg

69. IMP Dehydrogenase, EC 1.1.1.205
   Water + IMP + Nicotinamide adenine dinucleotide → proton + Nicotinamide adenine dinucleotide - reduced + Xanthosine 5-phosphate  (cytosol)
   Genes: 869694.4.2302_19.peg

70. GMP Synthase, EC 6.3.5.2
   ATP + L-glutamine + Water + Xanthosine 5-phosphate → AMP + L-glutamate + GMP + 2 proton + Diphosphate  (cytosol)
   Genes: 869694.4.2303_17.peg

71. 5-Nucleotidase (GMP), EC 3.1.3.5
   GMP + Water → Guanosine + hydrogenphosphate  (cytosol)
   Genes: ECB41_RS22765

72. Guanosine ribohydrolase, EC 3.2.2.1
   Guanosine + Water → Guanine + D-ribose  (cytosol)
   Genes: ECB41_RS14145 or ECB41_RS00575

73. guanosine kinase, EC 2.7.1.73
   ATP + Guanosine → ADP + GMP + proton  (cytosol)
   Genes: ECB41_RS22750

74. Guanosine Aminohydrolase, EC 3.5.4.15
   Guanosine + Water + proton ⇌ Ammonium + xanthosine  (cytosol)
   Genes: ECB41_RS14725

75. Xanthosine hydrolase, EC 3.2.2.8
   Water + xanthosine → D-ribose + Xanthine  (cytosol)
   Genes: ECB41_RS14145 or ECB41_RS00575

76. 5-Nucleotidase (XMP), EC 3.1.3.5
   Water + Xanthosine 5-phosphate → hydrogenphosphate + xanthosine  (cytosol)
   Genes: ECB41_RS22765

77. Ribonucleoside-Diphosphate Reductase (ADP), EC 1.17.4.1
   ADP + Reduced thioredoxin → dADP + Water + Oxidized thioredoxin  (cytosol)
   Genes: ECB41_RS13790 or (ECB41_RS11665 and ECB41_RS11670 and ECB41_RS11660) or ECB41_RS13795

78. Ribonucleoside-Diphosphate Reductase (GDP), EC 1.17.4.1
   GDP + Reduced thioredoxin → dGDP + Water + Oxidized thioredoxin  (cytosol)
   Genes: ECB41_RS13790 or (ECB41_RS11670 and ECB41_RS11660 and ECB41_RS11665) or ECB41_RS13795

79. Ribonucleoside-Diphosphate Reductase (UDP), EC 1.17.4.1
   Reduced thioredoxin + UDP → dUDP + Water + Oxidized thioredoxin  (cytosol)
   Genes: ECB41_RS13790 or (ECB41_RS11670 and ECB41_RS11660 and ECB41_RS11665) or ECB41_RS13795

80. ribonucleoside-triphosphate reductase (ATP), EC 1.17.4.2
   ATP + Reduced thioredoxin → dATP + Water + Oxidized thioredoxin  (cytosol)
   Genes: ECB41_RS01545

81. ribonucleoside-triphosphate reductase (GTP), EC 1.17.4.2
   GTP + Reduced thioredoxin → dGTP + Water + Oxidized thioredoxin  (cytosol)
   Genes: ECB41_RS01545

82. Sulfate Adenylyltransferase, EC 2.7.7.4
   ATP + proton + sulfate → 5-adenylyl sulfate(2-) + Diphosphate  (cytosol)
   Genes: 869694.4.2519_9.peg or 869694.4.2520_10.peg

83. Adenylyl-Sulfate Kinase, EC 2.7.1.25
   5-adenylyl sulfate(2-) + ATP → ADP + proton + Phosphoadenosine phosphosulfate  (cytosol)
   Genes: 869694.4.2518.peg

84. 3, 5-Bisphosphate Nucleotidase (Paps), EC 3.1.3.7
   Water + Phosphoadenosine phosphosulfate → 5-adenylyl sulfate(2-) + hydrogenphosphate  (cytosol)
   Genes: WP_001241869.1

85. Thymidine Kinase (ATP:Thymidine), EC 2.7.1.145, 2.7.1.21
   ATP + Thymidine → ADP + dTMP + proton  (cytosol)
   Genes: (ECB41_RS19250 or WP_000068077.1) or WP_001173673.1

86. UMP Kinase, EC 2.7.4.14, 2.7.4.22, 2.7.4.4
   ATP + UMP ⇌ ADP + UDP  (cytosol)
   Genes: (ECB41_RS22735 or WP_001220233.1) or (ECB41_RS02285 or WP_001295237.1 or ECB41_RS04510)

87. ITPcytidine 5-phosphotransferase, EC 2.7.4.14
   Cytidine + ITP(3-) → CMP + proton + IDP(3-)  (cytosol)
   Genes: (ECB41_RS20730 or WP_000125016.1) or (ECB41_RS11040 or WP_000808393.1)

88. Nucleoside-Diphosphate Kinase (ATP:IDP), EC 2.7.4.6
   ATP + IDP(3-) ⇌ ADP + ITP(3-)  (cytosol)
   Genes: ECB41_RS12260 or WP_000963837.1

Genes: ECB41_RS01650, ECB41_RS04410, WP_001065718.1, 869694.4.59_17.peg, ECB41_RS22735, WP_001220233.1, WP_000281668.1, ECB41_RS09320, ECB41_RS03715, WP_001269520.1, ECB41_RS00215, ECB41_RS09410, WP_000917117.1, 869694.4.2518.peg, 869694.4.4525.peg, ECB41_RS15060, WP_001060244.1, ECB41_RS00470, ECB41_RS01645, WP_001241869.1, ECB41_RS09420, ECB41_RS11155, WP_000207680.1, ECB41_RS08745, ECB41_RS14590, WP_001295424.1, WP_000808393.1, ECB41_RS11040, ECB41_RS20730, WP_000125016.1, ECB41_RS16715, WP_000567490.1, WP_001234777.1, ECB41_RS14595, ECB41_RS04510, WP_001295237.1, ECB41_RS02285, WP_001257000.1, ECB41_RS19830, ECB41_RS19250, WP_000068077.1, WP_001173673.1, ECB41_RS00795, WP_000084573.1, WP_000224877.1, 869694.4.4889.peg, 869694.4.2303_17.peg, ECB41_RS14145, ECB41_RS00575, ECB41_RS22750, WP_001295254.1, ECB41_RS03855, WP_001375333.1, ECB41_RS05585, ECB41_RS10715, ECB41_RS10710, ECB41_RS10705, 869694.4.2302_19.peg, WP_001114529.1, ECB41_RS12260, WP_000963837.1, 869694.4.2314_16.peg, ECB41_RS22765, WP_000057067.1, ECB41_RS04500, ECB41_RS11135, ECB41_RS13000, ECB41_RS13790, ECB41_RS11665, ECB41_RS11670, ECB41_RS11660, ECB41_RS13795, ECB41_RS01545, 869694.4.2519_9.peg, 869694.4.2520_10.peg, 869694.4.2600_20.peg, ECB41_RS14725